beta-alanine biosynthesis II in an organism or community that the file does not name
Subsystem of agita_genomic (mishakula-group/Dechloromonas_agitata_GSM), a genome-scale metabolic model of an organism or community that the file does not name. It holds 14 reactions and 9 genes.

1. ATP:propanoate adenylyltransferase, EC 6.2.1.17
   ATP-c0 + Propionate → PPi-c0 + Propionyladenylate  (cytosol)
   Genes: NZ_KI912532_1_2342188_2344128 or NZ_KI912532_1_2902659_2904281 or NZ_KI912532_1_3363328_3361451
   KEGG R01354; MetaNetX MNXR106947

2. Propionyladenylate:CoA propionyltransferase, EC 6.2.1.17
   CoA-c0 + Propionyladenylate → H+-c0 + AMP-c0 + Propionyl-CoA-c0  (cytosol)
   Genes: NZ_KI912532_1_2342188_2344128 or NZ_KI912532_1_2902659_2904281 or NZ_KI912532_1_3363328_3361451
   KEGG R00926; MetaNetX MNXR106754

3. 3-hydroxypropanoate:NAD+ oxidoreductase, EC 1.1.1.59
   NAD-c0 + Hydracrylic acid-c0 ⇌ H+-c0 + NADH-c0 + 3-Oxopropanoate-c0  (cytosol)
   KEGG R01608; MetaNetX MNXR94902

4. Hexanoyl-CoA:(acceptor) 2,3-oxidoreductase, EC 1.3.8.8
   H+-c0 + FAD-c0 + Hexanoyl-CoA ⇌ FADH2-c0 + (2E)-Hexenoyl-CoA-c0  (cytosol)
   Genes: NZ_KI912532_1_2281221_2282990 or NZ_KI912532_1_3351506_3349803 or NZ_KI912532_1_613753_612047
   KEGG R04751; MetaNetX MNXR109093

5. Butanoyl-CoA:oxygen 2-oxidoreductase, EC 1.3.8.1
   Crotonyl-CoA-c0 + FADH2-c0 → H+-c0 + FAD-c0 + Butyryl-CoA-c0  (cytosol)
   Genes: NZ_KI912532_1_2281221_2282990 or NZ_KI912532_1_3351506_3349803 or NZ_KI912532_1_613753_612047
   KEGG R01175; MetaNetX MNXR95302

6. 2-Methylpropanoyl-CoA:oxygen 2,3-oxidoreductase, EC 1.3.8.1
   O2-c0 + 2 Isobutyryl-CoA-c0 → 2 H2O-c0 + 2 Methacrylyl-CoA-c0  (cytosol)
   Genes: NZ_KI912532_1_2281221_2282990 or NZ_KI912532_1_3351506_3349803 or NZ_KI912532_1_613753_612047

7. 3-Hydroxypropionyl-CoA hydro-lyase, EC 4.2.1.17
   3-Hydroxypropanoyl-CoA-c0 ⇌ H2O-c0 + Acrylyl-CoA-c0  (cytosol)
   Genes: NZ_KI912532_1_2270378_2272243
   KEGG R03045; MetaNetX MNXR100691

8. rxn02260, EC 3.1.2.4
   H2O-c0 + 3-Hydroxypropanoyl-CoA-c0 → 2 H+-c0 + CoA-c0 + Hydracrylic acid-c0  (cytosol)
   Genes: NZ_KI912532_1_258952_258188 or NZ_KI912532_1_673748_674509
   KEGG R03157; MetaNetX MNXR107991

9. Propanoate:CoA ligase (AMP-forming), EC 6.2.1.17
   ATP-c0 + CoA-c0 + Propionate → PPi-c0 + H+-c0 + AMP-c0 + Propionyl-CoA-c0  (cytosol)
   Genes: NZ_KI912532_1_2342188_2344128 or NZ_KI912532_1_2902659_2904281 or NZ_KI912532_1_3363328_3361451
   KEGG R00925; MetaNetX MNXR106753

10. R03158, EC 3.1.2.4
   H2O-c0 + 3-Hydroxypropanoyl-CoA-c0 → 2 H+-c0 + CoA-c0 + Hydracrylic acid-c0  (cytosol)
   Genes: NZ_KI912532_1_258952_258188 or NZ_KI912532_1_673748_674509
   KEGG R03158; MetaNetX MNXR94900

11. 3-Hydroxy-2-methylpropanoyl-CoA hydrolase, EC 3.1.2.4
   H2O-c0 + 3-Hydroxyisobutyryl-CoA → 2 H+-c0 + CoA-c0 + 3-Hydroxyisobutyrate-c0  (cytosol)
   Genes: NZ_KI912532_1_258952_258188 or NZ_KI912532_1_673748_674509
   KEGG R03352; MetaNetX MNXR108112

12. (S)-3-Hydroxyisobutyryl-CoA hydrolase, EC 3.1.2.4
   H2O-c0 + (S)-3-Hydroxyisobutyryl-CoA-c0 → H+-c0 + CoA-c0 + 3-Hydroxyisobutyrate-c0  (cytosol)
   Genes: NZ_KI912532_1_258952_258188 or NZ_KI912532_1_673748_674509

13. 3-Hydroxy-2-methylpropanoyl-CoA hydrolase, EC 3.1.2.4
   H2O-c0 + 3-Hydroxyisobutyryl-CoA → 2 H+-c0 + CoA-c0 + (2R)-3-hydroxy-2-methylpropanoate  (cytosol)
   Genes: NZ_KI912532_1_258952_258188 or NZ_KI912532_1_673748_674509

14. (S)-2-methylbutanoyl-CoA:oxygen 2,3-oxidoreductase, EC 1.3.8.1
   O2-c0 + 2 2-Methylbutyryl-CoA-c0 → 2 H2O-c0 + 2 Tiglyl-CoA-c0  (cytosol)
   Genes: NZ_KI912532_1_2281221_2282990 or NZ_KI912532_1_3351506_3349803 or NZ_KI912532_1_613753_612047

Genes: NZ_KI912532_1_2342188_2344128, NZ_KI912532_1_2902659_2904281, NZ_KI912532_1_3363328_3361451, NZ_KI912532_1_2281221_2282990, NZ_KI912532_1_3351506_3349803, NZ_KI912532_1_613753_612047, NZ_KI912532_1_2270378_2272243, NZ_KI912532_1_258952_258188, NZ_KI912532_1_673748_674509